cardiolipin biosynthesis I in an organism or community that the file does not name
Subsystem of output_orthofinder_from_IAI1 (PaulineGHG/aucomana), a genome-scale metabolic model of an organism or community that the file does not name. It holds 3 reactions and 4 genes.

- a CDP-diacylglycerol + sn-glycerol 3-phosphate => CMP + 1-(3-sn-phosphatidyl)-sn-glycerol 3-phosphate + H+ in the cytosol. phosphatidylglycerophosphate synthetase, encoded by EC042_2073.
- 1-(3-sn-phosphatidyl)-sn-glycerol 3-phosphate + H2O => an L-1-phosphatidyl-sn-glycerol + phosphate in the cytosol. phosphatidylglycerophosphatase B, encoded by (EC042_1403) or (EC042_0453).
- 2 an L-1-phosphatidyl-sn-glycerol => a cardiolipin + glycerol in the cytosol. cardiolipin synthase 1, encoded by EC042_1303.